Path2Models BMID000000140912: Zeatin biosynthesis
Organism: Dictyoglomus thermophilum (strain ATCC 35947 / DSM 3960 / H-6-12)
1 reaction and 1 gene.
The model assigns no subsystems; reactions are grouped by the KEGG pathway of their KEGG reaction, so a group may be only a fragment of its pathway. Arrows are two-way because the pipeline did not curate directions.

- Dimethylallyl diphosphate + polynucleotide ⇌ diphosphate(3-) + tRNA containing 6-isopentenyladenosine in the intracellular. delta2-isopentenyl-diphosphate:tRNA isopentenyltransferase (EC 2.5.1.75, 2.5.1.8), encoded by DICTH_0943.